One subsystem of metacyc_16_0_correct_with_REVERSE (sthiele/pyasp), a genome-scale metabolic model of an organism or community that the file does not name: 7 reactions.
The model file names no subsystems; reactions are grouped by the subsystem or pathway that their identifiers have in BiGG, VMH, KEGG or MetaCyc, so a group may be only a fragment of its pathway.

reaction | equation | compartment | EC | gene rule | PMID
formaldehyde thf binding | formaldehyde: CH2O + tetrahydrofolate: C19H21N7O6 => 5,10-methylenetetrahydrofolate: C20H21N7O6 + H2O: H2O | CCO-CYTOSOL | - | - | -
RXN-2802 | acetyl-CoA: C23H34N7O17P3S + 2 H2O: H2O => 5 H+: H + glyoxylate: C2HO3 + coenzyme A: C21H32N7O16P3S | CCO-CYTOSOL | - | - | -
(S)-Malate:CoA ligase (ADP-forming) | (S)-malate: C4H4O5 + coenzyme A: C21H32N7O16P3S + ATP: C10H12N5O13P3 <=> phosphate: HO4P + (S)-malyl-CoA: C25H35N7O20P3S + ADP: C10H12N5O10P2 | CCO-CYTOSOL | - | - | -
(3S)-3-Carboxy-3-hydroxypropanoyl-CoA glyoxylate-lyase | (S)-malyl-CoA: C25H35N7O20P3S <=> glyoxylate: C2HO3 + acetyl-CoA: C23H34N7O17P3S | CCO-CYTOSOL | - | - | -
L-Serine:glyoxylate aminotransferase | glyoxylate: C2HO3 + L-serine: C3H7NO3 => hydroxypyruvate: C3H3O4 + glycine: C2H5NO2 | CCO-CYTOSOL | - | - | -
D-Glycerate:NADP+ 2-oxidoreductase | NAD(P)+: + D-glycerate: C3H5O4 <=> NAD(P)H: + hydroxypyruvate: C3H3O4 + H+: H | CCO-CYTOSOL | - | - | -
L-Serine:glyoxylate aminotransferase | glyoxylate: C2HO3 + L-serine: C3H7NO3 => hydroxypyruvate: C3H3O4 + glycine: C2H5NO2 | CCO-CYTOSOL | - | - | -

Subsystem: formaldehyde assimilation I (serine pathway)